Treponema_bryantii_NK4A124_[TrebryNK4A124_FD]-draft (thh32/MiMiC2): adenosine deoxyribonucleotides de novo biosynthesis II
Organism: Treponema bryantii NK4A124
4 reactions and 1 gene.

1. Anaerobic Adenosine desoxribonucleotide-triphosphate reductase (rxn90013_c0), EC 1.1.98.6
   H+ + ATP + Formate → CO2 + H2O + dATP  (cytosol)
   Genes: scaffold00003_255225_255950

2. Anaerobic Cytosine desoxribonucleotide-triphosphate reductase (rxn90014_c0), EC 1.1.98.6
   H+ + Formate + CTP → CO2 + H2O + dCTP  (cytosol)
   Genes: scaffold00003_255225_255950

3. Anaerobic Guanine desoxribonucleotide-triphosphate reductase (rxn90015_c0), EC 1.1.98.6
   H+ + Formate + GTP → CO2 + H2O + dGTP  (cytosol)
   Genes: scaffold00003_255225_255950

4. Anaerobic Uridine desoxribonucleotide-triphosphate reductase (rxn90016_c0), EC 1.1.98.6
   H+ + Formate + UTP → CO2 + H2O + dUTP  (cytosol)
   Genes: scaffold00003_255225_255950